Purine metabolism in Desulfosporosinus meridiei (strain ATCC BAA-275 / DSM 13257 / NCIMB 13706 / S10)
Subsystem of Path2Models BMID000000142419, a genome-scale metabolic model of Desulfosporosinus meridiei (strain ATCC BAA-275 / DSM 13257 / NCIMB 13706 / S10). It holds 86 reactions and 62 genes.
The model assigns no subsystems; reactions are grouped by the KEGG pathway of their KEGG reaction, so a group may be only a fragment of its pathway. Arrows are two-way because the pipeline did not curate directions.

1. ATP:pyruvate 2-O-phosphotransferase (MNXR4545_i), EC 2.7.1.40
   pyruvate + ATP <=> H(+) + ADP + phosphoenolpyruvate  (intracellular)
   Genes: Desmer_2066 or Desmer_2483 or Desmer_0076 or Desmer_2403 or Desmer_3528
   KEGG R00200

2. GTP:pyruvate 2-O-phosphotransferase (MNXR59149_i), EC 2.7.1.40
   H(+) + pyruvate + GTP <=> H(+) + GDP(2-) + phosphoenolpyruvate  (intracellular)
   Genes: Desmer_2066 or Desmer_2483 or Desmer_0076
   KEGG R00430

3. 2'-Deoxyguanosine 5'-diphosphate:oxidized-thioredoxin 2'-oxidoreductase (MNXR55888_i), EC 1.17.4.1
   thioredoxin + GDP(2-) <=> thioredoxin disulfide + H2O + dGDP  (intracellular)
   Genes: Desmer_0161
   KEGG R02019

4. ATP:dGMP phosphotransferase (MNXR55214_i), EC 2.7.4.12, 2.7.4.8
   dGDP + ADP <=> ATP + dGMP(2-)  (intracellular)
   Genes: Desmer_3792
   KEGG R02090

5. 2'-Deoxyguanosine 5'-monophosphate phosphohydrolase (MNXR3881_i), EC 3.1.3.2, 3.1.3.31, 3.1.3.5, 3.1.3.6, 3.6.1.11
   H2O + dGMP(2-) <=> 2'-deoxyguanosine + phosphate  (intracellular)
   Genes: Desmer_2601
   KEGG R01968

6. Deoxyguanosine:orthophosphate ribosyltransferase (MNXR4525_i), EC 2.4.2.1, 2.4.2.4
   guanine + 2-deoxy-alpha-D-ribose 1-phosphate(2-) <=> 2'-deoxyguanosine + phosphate  (intracellular)
   Genes: Desmer_1050
   KEGG R01969

7. dGTP triphosphohydrolase (MNXR3905_i), EC 3.1.5.1
   H2O + dGTP(3-) <=> H(+) + triphosphate(4-) + 2'-deoxyguanosine  (intracellular)
   Genes: Desmer_3960
   KEGG R01856

8. ATP:deoxyguanosine 5'-phosphotransferase (MNXR1527_i), EC 2.7.1.113, 2.7.1.74
   H(+) + dGMP(2-) + ADP <=> ATP + 2'-deoxyguanosine  (intracellular)
   Genes: Desmer_2601
   KEGG R01967

9. 2'-Deoxyguanosine 5'-triphosphate diphosphohydrolase (MNXR3894_i), EC 3.5.4.25, 3.6.1.-, 3.6.1.19, 3.6.1.23, 3.6.1.55, 3.6.1.56
   H2O + dGTP(3-) <=> H(+) + diphosphate(3-) + dGMP(2-)  (intracellular)
   Genes: Desmer_4235
   KEGG R01855

10. 5-phosphoribosylamine:diphosphate phospho-alpha-D-ribosyltransferase (glutamate-amidating) (MNXR55597_i), EC 2.4.2.14
   H2O + L-glutamine zwitterion + 5-phosphoribosyl diphosphate <=> diphosphate(3-) + 5-phosphonato-D-ribosylaminium(1-) + L-glutamate  (intracellular)
   Genes: Desmer_0737
   KEGG R01072

11. Xanthosine-5'-phosphate:L-glutamine amido-ligase (AMP-forming) (MNXR32727_i), EC 6.3.4.1, 6.3.5.2
   H2O + 5'-xanthylate(2-) + ATP + L-glutamine zwitterion <=> 2 H(+) + diphosphate(3-) + GMP(3-) + AMP + L-glutamate  (intracellular)
   Genes: Desmer_0731
   KEGG R01231

12. 5'-Phosphoribosylformylglycinamide:L-glutamine amido-ligase (ADP-forming) (MNXR55855_i), EC 6.3.5.3
   H2O + ATP + L-glutamine zwitterion + N(2)-formyl-N(1)-(5-phospho-D-ribosyl)glycinamide(2-) <=> H(+) + 2-(Formamido)-N1-(5-prime-phosphoribosyl)acetamidine + ADP + L-glutamate + phosphate  (intracellular)
   Genes: Desmer_2147
   KEGG R04463

13. 2-(Formamido)-N1-(5-phosphoribosyl)acetamidine cyclo-ligase (ADP-forming) (MNXR55853_i), EC 6.3.3.1
   H(+) + ATP + 2-(Formamido)-N1-(5-prime-phosphoribosyl)acetamidine <=> H(+) + 5-amino-1-(5-phosphonato-D-ribosyl)imidazol-3-ium + ADP + phosphate  (intracellular)
   Genes: Desmer_0738
   KEGG R04208

14. Xanthosine-5'-phosphate:ammonia ligase (AMP-forming) (MNXR2788_i), EC 6.3.4.1, 6.3.5.2
   2 H(+) + diphosphate(3-) + GMP(3-) + AMP <=> NH4(+) + 5'-xanthylate(2-) + ATP  (intracellular)
   Genes: Desmer_0731
   KEGG R01230

15. Ureidoglycine aminohydrolase (MNXR59879_i), EC 3.5.3.-, 3.5.3.9
   H2O + (S)-2-ureidoglycine <=> NH4(+) + (-)-ureidoglycolate  (intracellular)
   Genes: Desmer_2130
   KEGG R05554

16. allantoate amidinohydrolase (decarboxylating) (MNXR56553_i), EC 3.5.3.9
   2 H(+) + H2O + allantoate <=> CO(2) + NH4(+) + (S)-2-ureidoglycine  (intracellular)
   Genes: Desmer_2125
   KEGG R02423

17. (S)-ureidoglycolate amidohydrolase (decarboxylating) (MNXR5248_i), EC 3.5.3.19
   2 H(+) + H2O + (-)-ureidoglycolate <=> CO(2) + 2 NH4(+) + glyoxylate  (intracellular)
   Genes: Desmer_2129
   KEGG R00469

18. ATP:carbamate phosphotransferase (MNXR1064_i), EC 2.7.2.2
   2 H(+) + carbamoyl phosphate(2-) + ADP <=> CO(2) + NH4(+) + ATP  (intracellular)
   Genes: Desmer_1300
   KEGG R00150

19. Adenine aminohydrolase (MNXR473_i), EC 3.5.4.2
   H(+) + adenine + H2O <=> NH4(+) + hypoxanthine  (intracellular)
   Genes: Desmer_1313
   KEGG R01244

20. Deoxyinosine:orthophosphate ribosyltransferase (MNXR4527_i), EC 2.4.2.1, 2.4.2.4
   hypoxanthine + 2-deoxy-alpha-D-ribose 1-phosphate(2-) <=> phosphate + 2'-deoxyinosine  (intracellular)
   Genes: Desmer_1050
   KEGG R02748

21. IMP:diphosphate phospho-D-ribosyltransferase (MNXR55640_i), EC 2.4.2.8
   hypoxanthine + 5-phosphoribosyl diphosphate <=> diphosphate(3-) + IMP(2-)  (intracellular)
   Genes: Desmer_0730
   KEGG R01132

22. IMP:L-aspartate ligase (GDP-forming) (MNXR54990_i), EC 6.3.4.4
   H(+) + IMP(2-) + L-aspartate(1-) + GTP <=> 2 H(+) + GDP(2-) + N(6)-(1,2-dicarboxylatoethyl)-AMP(4-) + phosphate  (intracellular)
   Genes: Desmer_4628
   KEGG R01135

23. N6-(1,2-dicarboxyethyl)AMP AMP-lyase (fumarate-forming) (MNXR514_i), EC 4.3.2.2
   AMP + fumarate(2-) <=> N(6)-(1,2-dicarboxylatoethyl)-AMP(4-)  (intracellular)
   Genes: Desmer_0735 or Desmer_4629
   KEGG R01083

24. ATP:GMP phosphotransferase (MNXR55568_i), EC 2.7.4.8
   H(+) + GMP(3-) + ATP <=> GDP(2-) + ADP  (intracellular)
   Genes: Desmer_3792
   KEGG R00332

25. polyribonucleotide:phosphate guanylyltransferase (MNXR59154_i), EC 2.7.7.8
   A 3'-phosphopolynucleotide + phosphate <=> GDP(2-) + A 3'-phosphopolynucleotide  (intracellular)
   Genes: Desmer_3662
   KEGG R00439

26. polyribonucleotide:phosphate adenylyltransferase (MNXR59152_i), EC 2.7.7.8
   A 3'-phosphopolynucleotide + phosphate <=> A 3'-phosphopolynucleotide + ADP  (intracellular)
   Genes: Desmer_3662
   KEGG R00437

27. ATP:polynucleotide adenylyltransferase (MNXR59150_i), EC 2.7.7.19, 2.7.7.48, 2.7.7.6
   ATP + A 3'-phosphopolynucleotide <=> diphosphate(3-) + A 3'-phosphopolynucleotide  (intracellular)
   Genes: Desmer_0238 or Desmer_0239 or Desmer_0274 or Desmer_3791 or Desmer_4586
   KEGG R00435

28. GTP:RNA guanylyltransferase (DNA-directed) (MNXR59156_i), EC 2.7.7.48, 2.7.7.6
   A 3'-phosphopolynucleotide + GTP <=> diphosphate(3-) + A 3'-phosphopolynucleotide  (intracellular)
   Genes: Desmer_0238 or Desmer_0239 or Desmer_0274 or Desmer_3791 or Desmer_4586
   KEGG R00441

29. Deoxyadenosine 5'-triphosphate:DNA deoxynucleotidyltransferase (DNA-directed) (MNXR14582_i), EC 2.7.7.7
   diphosphate(3-) + DNA <=> dATP + DNA  (intracellular)
   Genes: Desmer_0003 or Desmer_0020 or Desmer_0031 or Desmer_2848 or Desmer_2860 or Desmer_3523 or Desmer_4028
   KEGG R00375

30. 2'-Deoxyadenosine 5'-triphosphate:oxydized-thioredoxin 2'-oxidoreductase (MNXR4645_i), EC 1.17.4.2
   thioredoxin + ATP <=> thioredoxin disulfide + H2O + dATP  (intracellular)
   Genes: Desmer_0509
   KEGG R02014

31. ATP:dADP phosphotransferase (MNXR55765_i), EC 2.7.4.6
   ATP + dADP <=> dATP + ADP  (intracellular)
   Genes: Desmer_0076 or Desmer_2066 or Desmer_2483
   KEGG R01137

32. dATP:pyruvate 2-O-phosphotransferase (MNXR59224_i), EC 2.7.1.40
   pyruvate + dATP <=> H(+) + dADP + phosphoenolpyruvate  (intracellular)
   Genes: Desmer_2066 or Desmer_2483 or Desmer_0076
   KEGG R01138

33. 2'-Deoxyadenosine 5'-diphosphate:oxidized-thioredoxin 2'-oxidoreductase (MNXR55886_i), EC 1.17.4.1
   thioredoxin + ADP <=> thioredoxin disulfide + H2O + dADP  (intracellular)
   Genes: Desmer_0161
   KEGG R02017

34. ATP:dAMP phosphotransferase (MNXR55198_i), EC 2.7.4.11, 2.7.4.3
   dADP + ADP <=> ATP + dAMP  (intracellular)
   Genes: Desmer_0267
   KEGG R01547

35. 2'-Deoxyadenosine 5'-monophosphate phosphohydrolase (MNXR3879_i), EC 3.1.3.5
   H2O + dAMP <=> 2'-deoxyadenosine + phosphate  (intracellular)
   Genes: Desmer_2601
   KEGG R02088

36. Deoxyadenosine:orthophosphate ribosyltransferase (MNXR4523_i), EC 2.4.2.1, 2.4.2.4
   adenine + 2-deoxy-alpha-D-ribose 1-phosphate(2-) <=> 2'-deoxyadenosine + phosphate  (intracellular)
   Genes: Desmer_1050
   KEGG R02557

37. ATP:deoxyadenosine 5'-phosphotransferase (MNXR1405_i), EC 2.7.1.74, 2.7.1.76
   H(+) + dAMP + ADP <=> ATP + 2'-deoxyadenosine  (intracellular)
   Genes: Desmer_2601
   KEGG R02089

38. 2'-Deoxyguanosine 5'-triphosphate:oxydized-thioredoxin 2'-oxidoreductase (MNXR4647_i), EC 1.17.4.2
   thioredoxin + GTP <=> thioredoxin disulfide + H2O + dGTP(3-)  (intracellular)
   Genes: Desmer_0509
   KEGG R02020

39. ATP:dGDP phosphotransferase (MNXR55762_i), EC 2.7.4.6
   H(+) + ATP + dGDP <=> dGTP(3-) + ADP  (intracellular)
   Genes: Desmer_0076 or Desmer_2066 or Desmer_2483
   KEGG R01857

40. Deoxyguanosine 5'-triphosphate:DNA deoxynucleotidyltransferase (DNA-directed) (MNXR14583_i), EC 2.7.7.7
   diphosphate(3-) + DNA <=> dGTP(3-) + DNA  (intracellular)
   Genes: Desmer_0003 or Desmer_0020 or Desmer_0031 or Desmer_2848 or Desmer_2860 or Desmer_3523 or Desmer_4028
   KEGG R00376

41. dGTP:pyruvate 2-O-phosphotransferase (MNXR59293_i), EC 2.7.1.40
   pyruvate + dGTP(3-) <=> H(+) + dGDP + phosphoenolpyruvate  (intracellular)
   Genes: Desmer_2066 or Desmer_2483 or Desmer_0076
   KEGG R01858

42. AMP:diphosphate phospho-D-ribosyltransferase (MNXR54984_i), EC 2.4.2.7, 2.4.2.8
   adenine + 5-phosphoribosyl diphosphate <=> diphosphate(3-) + AMP  (intracellular)
   Genes: Desmer_0945
   KEGG R00190

43. XMP:pyrophosphate phosphoribosyltransferase (MNXR56050_i), EC 2.4.2.22, 2.4.2.8
   9H-xanthine + 5-phosphoribosyl diphosphate <=> diphosphate(3-) + 5'-xanthylate(2-)  (intracellular)
   Genes: Desmer_0730 or Desmer_1497
   KEGG R02142

44. GMP:diphosphate 5-phospho-alpha-D-ribosyltransferase (MNXR55611_i), EC 2.4.2.22, 2.4.2.7, 2.4.2.8
   guanine + 5-phosphoribosyl diphosphate <=> diphosphate(3-) + GMP(3-)  (intracellular)
   Genes: Desmer_0730 or Desmer_1497 or Desmer_0945
   KEGG R01229

45. Guanosine 5'-monophosphate phosphohydrolase (MNXR3882_i), EC 3.1.3.1, 3.1.3.2, 3.1.3.25, 3.1.3.31, 3.1.3.5, 3.1.3.6, 3.6.1.11
   guanosine + phosphate <=> GMP(3-) + H2O  (intracellular)
   Genes: Desmer_2601
   KEGG R01227

46. GTP diphosphohydrolase (diphosphate-forming) (MNXR3897_i), EC 3.5.4.25, 3.6.1.19, 3.6.1.55, 3.6.1.8, 3.6.1.9
   H2O + GTP <=> H(+) + diphosphate(3-) + GMP(3-)  (intracellular)
   Genes: Desmer_4235
   KEGG R00426

47. ATP:sulfate adenylyltransferase (MNXR4764_i), EC 2.7.7.4
   H(+) + ATP + sulfate <=> diphosphate(3-) + adenosine 5'-phosphosulfate  (intracellular)
   Genes: Desmer_1685
   KEGG R00529

48. Inosine 5'-triphosphate pyrophosphohydrolase (MNXR3904_i), EC 3.6.1.-, 3.6.1.19, 3.6.1.8
   H2O + ITP(3-) <=> H(+) + diphosphate(3-) + IMP(2-)  (intracellular)
   Genes: Desmer_4235
   KEGG R00720

49. Inosine 5'-monophosphate phosphohydrolase (MNXR3873_i), EC 3.1.3.1, 3.1.3.31, 3.1.3.5
   inosine + phosphate <=> IMP(2-) + H2O  (intracellular)
   Genes: Desmer_2601
   KEGG R01126

50. IMP:NAD+ oxidoreductase (MNXR3100_i), EC 1.1.1.205
   H(+) + NADH(2-) + 5'-xanthylate(2-) <=> IMP(2-) + H2O + NAD(+)  (intracellular)
   Genes: Desmer_2731
   KEGG R01130

51. IMP 1,2-hydrolase (decyclizing) (MNXR3099_i), EC 2.1.2.3, 3.5.4.10
   IMP(2-) + H2O <=> 5-formamido-1-(5-phospho-D-ribosyl)imidazole-4-carboxamide(2-)  (intracellular)
   Genes: Desmer_0740
   KEGG R01127

52. 10-Formyltetrahydrofolate:5'-phosphoribosyl-5-amino-4-imidazolecarboxamide formyltransferase (MNXR588_i), EC 2.1.2.3
   10-formyltetrahydrofolate(2-) + 5-amino-1-(5-phospho-D-ribosyl)imidazole-4-carboxamide(2-) <=> 5-formamido-1-(5-phospho-D-ribosyl)imidazole-4-carboxamide(2-) + (6S)-5,6,7,8-tetrahydrofolate  (intracellular)
   Genes: Desmer_0740 or Desmer_0073 or Desmer_0739 or Desmer_3484
   KEGG R04560

53. 5-formaminoimidazole-4-carboxamide-1-beta-D-ribofuranosyl 5'-monophosphate synthetase (MNXR589_i), EC 6.3.4.-
   ATP + 5-amino-1-(5-phospho-D-ribosyl)imidazole-4-carboxamide(2-) + formate <=> 5-formamido-1-(5-phospho-D-ribosyl)imidazole-4-carboxamide(2-) + ADP + phosphate  (intracellular)
   Genes: Desmer_0740
   KEGG R06975

54. 10-Formyltetrahydrofolate:5'-phosphoribosylglycinamide formyltransferase (MNXR2551_i), EC 2.1.2.2
   H(+) + N(2)-formyl-N(1)-(5-phospho-D-ribosyl)glycinamide(2-) + (6S)-5,6,7,8-tetrahydrofolate <=> 10-formyltetrahydrofolate(2-) + N(1)-(5-phospho-D-ribosyl)glycinamide(1-)  (intracellular)
   Genes: Desmer_0739 or Desmer_0073 or Desmer_0740 or Desmer_3484
   KEGG R04325

55. 5-Phospho-D-ribosylamine:glycine ligase (ADP-forming) (MNXR4421_i), EC 6.3.4.13
   H(+) + N(1)-(5-phospho-D-ribosyl)glycinamide(1-) + ADP + phosphate <=> glycine + ATP + 5-phosphonato-D-ribosylaminium(1-)  (intracellular)
   Genes: Desmer_0741
   KEGG R04144

56. 5-Formiminotetrahydrofolate:glycine N-formiminotransferase (MNXR6198_i), EC 2.1.2.4
   glycine + 5-formimidoyltetrahydrofolate(2-) <=> N-formimidoylglycine zwitterion + (6S)-5,6,7,8-tetrahydrofolate  (intracellular)
   Genes: Desmer_4009
   KEGG R02729

57. 5'-Inosinate phosphoribohydrolase (MNXR56494_i), EC 3.2.2.12
   hypoxanthine + D-ribose 5-phosphate <=> IMP(2-) + H2O  (intracellular)
   Genes: Desmer_0730
   KEGG R01128

58. hypoxanthine:NAD+ oxidoreductase (MNXR3054_i), EC 1.1.1.204, 1.17.1.4
   H2O + hypoxanthine + NAD(+) <=> H(+) + NADH(2-) + 9H-xanthine  (intracellular)
   Genes: Desmer_1284 or Desmer_1285 or Desmer_1861
   KEGG R01768

59. xanthine:NAD+ oxidoreductase (MNXR5348_i), EC 1.1.1.204, 1.17.1.4
   H(+) + NADH(2-) + 7,9-dihydro-1H-purine-2,6,8(3H)-trione <=> 9H-xanthine + H2O + NAD(+)  (intracellular)
   Genes: Desmer_1284 or Desmer_1285 or Desmer_1861
   KEGG R02103

60. Xanthosine:orthophosphate ribosyltransferase (MNXR4528_i), EC 2.4.2.-, 2.4.2.1
   9H-xanthine + alpha-D-ribose 1-phosphate(2-) <=> xanthosine + phosphate  (intracellular)
   Genes: Desmer_1050
   KEGG R02297

61. Xanthosine 5'-phosphate phosphohydrolase (MNXR3872_i), EC 3.1.3.5
   H2O + 5'-xanthylate(2-) <=> xanthosine + phosphate  (intracellular)
   Genes: Desmer_2601
   KEGG R02719

62. Hypoxanthine:oxygen oxidoreductase (MNXR5351_i), EC 1.17.1.4, 1.17.3.2, 1.2.3.11
   H2O + hypoxanthine + dioxygen <=> 9H-xanthine + hydrogen peroxide  (intracellular)
   Genes: Desmer_1284 or Desmer_1285 or Desmer_1861
   KEGG R01769

63. Xanthine:oxygen oxidoreductase (MNXR5352_i), EC 1.17.3.2
   hydrogen peroxide + 7,9-dihydro-1H-purine-2,6,8(3H)-trione <=> 9H-xanthine + H2O + dioxygen  (intracellular)
   Genes: Desmer_1284 or Desmer_1285 or Desmer_1861
   KEGG R02107

64. XTP pyrophosphohydrolase (MNXR3896_i), EC 3.6.1.-, 3.6.1.19
   H(+) + diphosphate(3-) + 5'-xanthylate(2-) <=> XTP(3-) + H2O  (intracellular)
   Genes: Desmer_4235
   KEGG R02720

65. 2'-Deoxyinosine-5'-triphosphate pyrophosphohydrolase (MNXR55792_i), EC 3.6.1.-, 3.6.1.19
   dITP + H2O <=> H(+) + diphosphate(3-) + dIMP  (intracellular)
   Genes: Desmer_4235
   KEGG R03531

66. 1-(5'-Phosphoribosyl)-5-amino-4-imidazolecarboxamide:pyrophosphate phosphoribosyltransferase (MNXR54985_i), EC 2.4.2.7
   5-phosphoribosyl diphosphate + 5-amino-4-imidazolecarboxyamide <=> diphosphate(3-) + 5-amino-1-(5-phospho-D-ribosyl)imidazole-4-carboxamide(2-)  (intracellular)
   Genes: Desmer_0945
   KEGG R04378

67. 1-(5'-Phosphoribosyl)-5-amino-4-(N-succinocarboxamide)-imidazole AMP-lyase (MNXR515_i), EC 4.3.2.2
   (2S)-2-[5-amino-1-(5-O-phosphonato-beta-D-ribosyl)imidazole-4-carboxamido]succinate <=> 5-amino-1-(5-phospho-D-ribosyl)imidazole-4-carboxamide(2-) + fumarate(2-)  (intracellular)
   Genes: Desmer_0735 or Desmer_4629
   KEGG R04559

68. ATP:GDP phosphotransferase (MNXR55757_i), EC 2.7.4.6, 2.7.4.8
   H(+) + GTP + ADP <=> ATP + GDP(2-)  (intracellular)
   Genes: Desmer_0076 or Desmer_2066 or Desmer_2483
   KEGG R00330

69. inosine:phosphate alpha-D-ribosyltransferase (MNXR4526_i), EC 2.4.2.1, 2.4.2.15, 2.4.2.44
   hypoxanthine + alpha-D-ribose 1-phosphate(2-) <=> inosine + phosphate  (intracellular)
   Genes: Desmer_1050
   KEGG R01863

70. ATP:D-ribose-5-phosphate diphosphotransferase (MNXR55861_i), EC 2.7.6.1
   H(+) + AMP + 5-phosphoribosyl diphosphate <=> ATP + D-ribose 5-phosphate  (intracellular)
   Genes: Desmer_0056
   KEGG R01049

71. D-Ribose 1,5-phosphomutase (MNXR55844_i), EC 5.4.2.2, 5.4.2.7
   alpha-D-ribose 1-phosphate(2-) <=> D-ribose 5-phosphate  (intracellular)
   Genes: Desmer_1049 or Desmer_2553
   KEGG R01057

72. ADP-ribose ribophosphohydrolase (MNXR54983_i), EC 3.6.1.-, 3.6.1.13, 3.6.1.21, 3.6.1.53
   H2O + ADP-D-ribose <=> 2 H(+) + AMP + D-ribose 5-phosphate  (intracellular)
   Genes: Desmer_1043
   KEGG R01054

73. 1-(5-Phosphoribosyl)-5-amino-4-carboxyimidazole:L-aspartate ligase (ADP-forming) (MNXR4425_i), EC 6.3.2.6
   H(+) + (2S)-2-[5-amino-1-(5-O-phosphonato-beta-D-ribosyl)imidazole-4-carboxamido]succinate + ADP + phosphate <=> ATP + L-aspartate(1-) + 5-amino-1-(5-phosphonato-D-ribosyl)imidazole-4-carboxylate  (intracellular)
   Genes: Desmer_0736
   KEGG R04591

74. 5-carboxyamino-1-(5-phospho-D-ribosyl)imidazole carboxymutase (MNXR591_i), EC 5.4.99.18
   5-amino-1-(5-phosphonato-D-ribosyl)imidazole-4-carboxylate <=> 5-carboxylatoamino-1-(5-O-phosphonato-D-ribosyl)imidazole(3-)  (intracellular)
   Genes: Desmer_0734
   KEGG R07405

75. ATP:ADP phosphatransferase (MNXR883_i), EC 2.4.2.12, 2.7.4.6, 3.6.4.10
   ATP + ADP <=> ATP + ADP  (intracellular)
   Genes: Desmer_0076 or Desmer_2066 or Desmer_2483
   KEGG R00124

76. ATP:AMP phosphotransferase (MNXR479_i), EC 2.7.4.3
   AMP + ATP <=> 2 ADP  (intracellular)
   Genes: Desmer_0267
   KEGG R00127

77. ATP:IDP phosphotransferase (MNXR55766_i), EC 2.7.4.6
   H(+) + ATP + IDP <=> ITP(3-) + ADP  (intracellular)
   Genes: Desmer_0076
   KEGG R00722

78. Allantoin amidohydrolase (MNXR55024_i), EC 3.5.2.5
   H2O + Allantoin <=> H(+) + allantoate  (intracellular)
   Genes: Desmer_2126 or Desmer_2127
   KEGG R02424, R02425

79. ATP:GTP 3'-diphosphotransferase (MNXR55610_i), EC 2.7.6.5
   H(+) + AMP + guanosine 3'-diphosphate 5'-triphosphate <=> ATP + GTP  (intracellular)
   Genes: Desmer_0946
   KEGG R00429

80. ATP:dIDP phosphotransferase (MNXR55758_i), EC 2.7.4.6
   dIDP + ATP <=> dITP + ADP  (intracellular)
   Genes: Desmer_0076
   KEGG R03530

81. ATP phosphohydrolase (MNXR892_i), EC 3.6.3.6
   H2O + ATP <=> H(+) + ADP + phosphate  (intracellular)
   Genes: Desmer_1871
   KEGG R00086

82. ATP:adenosine 5'-phosphotransferase (MNXR486_i), EC 2.7.1.20, 2.7.1.74
   H(+) + AMP + ADP <=> adenosine + ATP  (intracellular)
   Genes: Desmer_2601
   KEGG R00185

83. Adenosine 5'-monophosphate phosphohydrolase (MNXR3880_i), EC 3.1.3.1, 3.1.3.2, 3.1.3.31, 3.1.3.5, 3.1.3.6, 3.6.1.11, 3.6.1.5, 3.6.1.9
   adenosine + phosphate <=> AMP + H2O  (intracellular)
   Genes: Desmer_2601
   KEGG R00183

84. Adenosine:phosphate alpha-D-ribosyltransferase (MNXR4522_i), EC 2.4.2.1, 2.4.2.28
   adenosine + phosphate <=> adenine + alpha-D-ribose 1-phosphate(2-)  (intracellular)
   Genes: Desmer_1050
   KEGG R01561

85. Adenosine ribohydrolase (MNXR56080_i), EC 3.2.2.1, 3.2.2.7, 3.2.2.8
   H2O + adenosine <=> adenine + beta-D-ribose  (intracellular)
   Genes: Desmer_1050
   KEGG R01245

86. guanosine:phosphate alpha-D-ribosyltransferase (MNXR4524_i), EC 2.4.2.1, 2.4.2.15
   guanine + alpha-D-ribose 1-phosphate(2-) <=> guanosine + phosphate  (intracellular)
   Genes: Desmer_1050
   KEGG R02147